W294_S159.asm1 (Gibbons-Lab/2023_cdiff_venturelli): Terpenoid backbone biosynthesis
Organism: an organism or community that the file does not name
6 reactions and 4 genes.
The model file names no subsystems; reactions are grouped by the subsystem or pathway that their identifiers have in BiGG, VMH, KEGG or MetaCyc, so a group may be only a fragment of its pathway.

1. Hydroxymethylglutaryl-CoA lyase, EC 4.1.3.4
   Hydroxymethylglutaryl CoA → Acetoacetate + Acetyl-CoA  (cytosol)
   Genes: W294_S159_k141_203_171
   MetaNetX MNXR100662

2. MECDPDH4E
   2-C-methyl-D-erythritol 2,4-cyclodiphosphate + Reduced ferredoxin + H+ ⇌ Oxidized ferredoxin + 1-hydroxy-2-methyl-2-(E)-butenyl 4-diphosphate + H2O  (cytosol)
   Genes: W294_S159_k141_171_131

3. 1-hydroxy-2-methyl-2-(E)-butenyl 4-diphosphate reductase (dmpp), EC 1.17.1.2
   1-hydroxy-2-methyl-2-(E)-butenyl 4-diphosphate + H+ + Nicotinamide adenine dinucleotide phosphate - reduced → Dimethylallyl diphosphate + H2O + Nicotinamide adenine dinucleotide phosphate  (cytosol)
   Genes: W294_S159_k141_177_3
   MetaNetX MNXR97525

4. 1-hydroxy-2-methyl-2-(E)-butenyl 4-diphosphate reductase (ipdp), EC 1.17.1.2
   1-hydroxy-2-methyl-2-(E)-butenyl 4-diphosphate + H+ + Nicotinamide adenine dinucleotide phosphate - reduced → H2O + Isopentenyl diphosphate + Nicotinamide adenine dinucleotide phosphate  (cytosol)
   Genes: W294_S159_k141_177_3
   MetaNetX MNXR100810

5. Geranylgeranyltranstransferase, EC 2.5.1.81
   Geranylgeranyl diphosphate + Isopentenyl diphosphate → All trans Pentaprenyl diphosphate + Diphosphate  (cytosol)
   Genes: W294_S159_k141_206_99
   Rhea 25694, 25695; KEGG R07475; MetaNetX MNXR100137

6. Trans pentaprenyltranstransferase, EC 2.5.1.-
   Isopentenyl diphosphate + All trans Pentaprenyl diphosphate → All trans Hexaprenyl diphosphate + Diphosphate  (cytosol)
   Rhea 22632, 22633; KEGG R05613; MetaNetX MNXR103150

Genes: W294_S159_k141_177_3, W294_S159_k141_206_99, W294_S159_k141_203_171, W294_S159_k141_171_131